AGORA2 Escherichia coli 99 0816: Others
Organism: Escherichia coli 99 0816
6 reactions and 8 genes.

- L-Carnitinyl-CoA <-> crotonobetainyl-CoA + Water in the cytosol. Carnityl-CoA dehydratse (EC 4.2.1.149), encoded by BC70_RS23390 or WP_001303785.1. MetaNetX MNXR20191.
- 2,3-Dihydroxybenzoate + ATP + proton -> (2,3-Dihydroxybenzoyl)adenylate + Diphosphate in the cytosol. 2,3-dihydroxybenzoate adenylate synthase (EC 2.7.7.58), encoded by BC70_RS20590. MetaNetX MNXR1543.
- L-Arginyl-Protein + Water + proton <-> Ammonium + Protein L-citrulline in the cytosol. Protein arginine iminohydrolase, encoded by BC70_RS20915.
- Nicotinamide adenine dinucleotide phosphate + Protein dithiol <-> proton + Nicotinamide adenine dinucleotide phosphate - reduced + Protein disulfide in the cytosol. NADPH protein-disulfide oxidoreductase, encoded by BC70_RS18065. MetaNetX MNXR7442.
- ATP + Dephospho-CoA + proton <-> Adenine + 2-(5-triphosphoribosyl)-3-dephospho-CoA in the cytosol. triphosphoribosyl-dephospho-CoA synthase, encoded by BC70_RS09265 or WP_001295473.1.
- Water + Peptide-L-methionine + Oxidized thioredoxin <-> Peptide-L-methionine (R)-S-oxide + Reduced thioredoxin in the cytosol. Peptide-methionine thioredoxin-disulfide S-oxidoreductase, encoded by BC70_RS13865. MetaNetX MNXR85179.

Genes: BC70_RS23390, WP_001303785.1, BC70_RS20590, BC70_RS20915, BC70_RS18065, BC70_RS09265, WP_001295473.1, BC70_RS13865